# Sulfur relay system - Paenibacillus mucilaginosus K02
KEGG pathway pmw04122
Organism: Paenibacillus mucilaginosus K02 (Prokaryotes > Bacteria > Bacilli > Paenibacillus)
Projected from a reference pathway through KEGG orthologs, so not all of it need apply to this organism.
Class: Genetic Information Processing > Folding, sorting and degradation

[Interactions and regulation (reference wiring, genes placed by orthology)]
  B2K_28240 [iscS]/B2K_30470 [iscS] activates B2K_22645 [TST]/B2K_36330 [TST].
  B2K_28240 [iscS]/B2K_30470 [iscS] activates B2K_08405 [tusA].
  B2K_07495 [moaX] binds B2K_07490 [moeB].
  B2K_07495 [moaX] activates B2K_07495 [moaX].
  B2K_28240 [iscS]/B2K_30470 [iscS] activates B2K_07490 [moeB].
  B2K_28240 [iscS]/B2K_30470 [iscS] activates B2K_28235 [thiI].

[Genes]
  B2K_28240: aminotransferase V [K04487; EC 2.8.1.7]
  B2K_30470: cysteine desulfurase [K04487; EC 2.8.1.7]
  B2K_22645: sulfurtransferase [K01011; EC 2.8.1.1, 2.8.1.2]
  B2K_36330: 3-mercaptopyruvate sulfurtransferase [K01011; EC 2.8.1.1, 2.8.1.2]
  B2K_08405: hypothetical protein [K04085; EC 2.8.1.-]
  B2K_30480: thiouridylase [K00566; EC 2.8.1.13]
  B2K_04750: molybdenum cofactor biosynthesis protein MoeA [K03639; EC 4.1.99.22]
  B2K_07495: molybdopterin converting factor [K21142; EC 2.8.1.12]
  B2K_07490: thiamine biosynthesis protein ThiF [K21029; EC 2.7.7.80]
  B2K_02750: molybdenum cofactor biosynthesis protein C [K03637; EC 4.6.1.17]
  B2K_02755: molybdenum cofactor biosynthesis protein MoaB [K03831; EC 2.7.7.75]
  B2K_28235: thiamine biosynthesis protein ThiI [K03151; EC 2.8.1.4]
  B2K_04690: sulfur carrier protein ThiS [K03154]
